Pathway: Vitamin B6 metabolism - Rhizobium leguminosarum bv. trifolii WSM2304
KEGG pathway rlt00750
Organism: Rhizobium leguminosarum bv. trifolii WSM2304 (Prokaryotes > Bacteria > Alphaproteobacteria > Rhizobium)
Genes are placed on KEGG's reference pathway by orthology. The organism may not use every step.
Only part of this genome's gene assignments is listed here.
Class: Metabolism > Metabolism of cofactors and vitamins

Pyridoxal phosphate biosynthesis, erythrose-4P => pyridoxal-P (module M00124, partly present):
1) D-Erythrose 4-phosphate <=> 4-Phospho-D-erythronate. Reaction R01825.
2) 4-Phospho-D-erythronate <=> 2-Oxo-3-hydroxy-4-phosphobutanoate. Reaction R04210.
3) 2-Oxo-3-hydroxy-4-phosphobutanoate <=> O-Phospho-4-hydroxy-L-threonine. O-Phospho-4-hydroxy-L-threonine + 2-Oxoglutarate <=> 2-Oxo-3-hydroxy-4-phosphobutanoate + L-Glutamate (R05085, EC 2.6.1.52). Catalysed by phosphoserine aminotransferase: Rleg2_3193.
4) O-Phospho-4-hydroxy-L-threonine => 2-Amino-3-oxo-4-phosphonooxybutyrate. O-Phospho-4-hydroxy-L-threonine + NAD+ <=> 2-Amino-3-oxo-4-phosphonooxybutyrate + NADH + H+ (R05681, EC 1.1.1.262). Catalysed by 4-hydroxythreonine-4-phosphate dehydrogenase: Rleg2_1064.
5) 2-Amino-3-oxo-4-phosphonooxybutyrate => 3-Amino-2-oxopropyl phosphate. 2-Amino-3-oxo-4-phosphonooxybutyrate <=> 3-Amino-2-oxopropyl phosphate + CO2 (R07406, EC 1.1.1.262). Catalysed by 4-hydroxythreonine-4-phosphate dehydrogenase: Rleg2_1064.
6) 3-Amino-2-oxopropyl phosphate => Pyridoxine phosphate. 3-Amino-2-oxopropyl phosphate + 1-Deoxy-D-xylulose 5-phosphate <=> Pyridoxine phosphate + Orthophosphate + 2 H2O (R05838, EC 2.6.99.2). Catalysed by pyridoxine 5-phosphate synthase: Rleg2_2512.
7) Pyridoxine phosphate => Pyridoxal phosphate. Pyridoxine phosphate + Oxygen <=> Hydrogen peroxide + Pyridoxal phosphate (R00278, EC 1.4.3.5). Catalysed by pyridoxamine 5'-phosphate oxidase: Rleg2_0095, Rleg2_0594.

Further reactions:
* O-Phospho-4-hydroxy-L-threonine => 4-Hydroxy-L-threonine. O-Phospho-4-hydroxy-L-threonine + H2O <=> 4-Hydroxy-L-threonine + Orthophosphate (R05086, EC 4.2.3.1). Catalysed by threonine synthase: Rleg2_0635.
* Pyridoxine <=> Pyridoxal. Pyridoxine + NADP+ <=> Pyridoxal + NADPH + H+ (R01708, EC 1.1.1.65). Catalysed by pyridoxine 4-dehydrogenase: Rleg2_0104, Rleg2_4576.
* Pyridoxal => Pyridoxal phosphate. ATP + Pyridoxal <=> ADP + Pyridoxal phosphate (R00174, EC 2.7.1.35). Catalysed by pyridoxine kinase: Rleg2_3912.
* Pyridoxine <=> Pyridoxal. Pyridoxine + Oxygen <=> Pyridoxal + Hydrogen peroxide (R01711, EC 1.4.3.5). Catalysed by pyridoxamine 5'-phosphate oxidase: Rleg2_0095, Rleg2_0594.
* Pyridoxine => Pyridoxine phosphate. ATP + Pyridoxine <=> ADP + Pyridoxine phosphate (R01909, EC 2.7.1.35). Catalysed by pyridoxine kinase: Rleg2_3912.
* Pyridoxamine phosphate => Pyridoxal phosphate. Pyridoxamine phosphate + H2O + Oxygen <=> Pyridoxal phosphate + Ammonia + Hydrogen peroxide (R00277, EC 1.4.3.5). Catalysed by pyridoxamine 5'-phosphate oxidase: Rleg2_0095, Rleg2_0594.
* Pyridoxamine <=> Pyridoxal. Pyridoxamine + H2O + Oxygen <=> Pyridoxal + Ammonia + Hydrogen peroxide (R01710, EC 1.4.3.5). Catalysed by pyridoxamine 5'-phosphate oxidase: Rleg2_0095, Rleg2_0594.
* Pyridoxamine => Pyridoxamine phosphate. ATP + Pyridoxamine <=> ADP + Pyridoxamine phosphate (R02493, EC 2.7.1.35). Catalysed by pyridoxine kinase: Rleg2_3912.
